One subsystem of KBase model GCF_000648515.1, a genome-scale metabolic model of Citrobacter freundii CFNIH1: 9 reactions and 7 genes.
The model file names no subsystems; reactions are grouped by the subsystem or pathway that their identifiers have in BiGG, VMH, KEGG or MetaCyc, so a group may be only a fragment of its pathway.

reaction | equation | compartment | EC | gene rule | PMID
(S)-2-Aceto-2-hydroxybutanoate:NADP+ oxidoreductase (isomerizing) | 2-Aceto-2-hydroxybutanoate ⇌ (R)-3-Hydroxy-3-methyl-2-oxopentanoate | cytosol | 1.1.1.86, 5.4.99.3 | CFNIH1_RS03925 | -
(R)-2,3-Dihydroxy-3-methylpentanoate:NADP+ oxidoreductase (isomerizing) | NADP + 2,3-Dihydroxy-3-methylvalerate ⇌ NADPH + H+ + (R)-3-Hydroxy-3-methyl-2-oxopentanoate | cytosol | 1.1.1.86 | CFNIH1_RS03925 | -
L-Valine:pyruvate aminotransferase | Pyruvate + L-Valine ⇌ L-Alanine + 3-Methyl-2-oxobutanoate | cytosol | 2.6.1.66 | CFNIH1_RS05395 | -
acetyl-CoA:3-methyl-2-oxobutanoate C-acetyltransferase (thioester-hydrolysing, carboxymethyl-forming) | H2O + Acetyl-CoA + 3-Methyl-2-oxobutanoate → CoA + H+ + 2-Isopropylmalate | cytosol | 2.3.3.13, 4.1.3.12 | CFNIH1_RS09925 | -
2-Isopropylmalate hydro-lyase | 2-Isopropylmalate ⇌ H2O + 2-Isopropylmaleate | cytosol | 4.2.1.33 | CFNIH1_RS09910 or CFNIH1_RS09915 or (CFNIH1_RS09910 and CFNIH1_RS09915) | -
3-Isopropylmalate hydro-lyase | 3-Isopropylmalate ⇌ H2O + 2-Isopropylmaleate | cytosol | 4.2.1.33 | CFNIH1_RS09910 or CFNIH1_RS09915 or (CFNIH1_RS09910 and CFNIH1_RS09915) | -
3-Isopropylmalate:NAD+ oxidoreductase | NAD + 3-Isopropylmalate ⇌ NADH + H+ + 2-isopropyl-3-oxosuccinate | cytosol | 1.1.1.85 | CFNIH1_RS09920 | -
(R)-2,3-Dihydroxy-3-methylpentanoate hydro-lyase | 2,3-Dihydroxy-3-methylvalerate → H2O + 3MOP | cytosol | 4.2.1.9 | CFNIH1_RS03945 | -
(R)-2,3-Dihydroxy-3-methylbutanoate:NADP+ oxidoreductase (isomerizing) | NADP + 2,3-Dihydroxy-isovalerate ⇌ NADPH + H+ + 2-Oxo-3-hydroxyisovalerate | cytosol | 1.1.1.86 | CFNIH1_RS03925 | -

Subsystem: Valine, leucine and isoleucine biosynthesis